One subsystem of Achromobacter xylosoxidans GCA_001299265.1 (cristalzucsd/Achromobacter_xylosoxidans), a genome-scale metabolic model of Achromobacter xylosoxidans: 19 reactions and 23 genes.
The model file names no subsystems; reactions are grouped by the subsystem or pathway that their identifiers have in BiGG, VMH, KEGG or MetaCyc, so a group may be only a fragment of its pathway.

1. Succinyl-diaminopimelate desuccinylase, EC 3.5.1.18
   N-Succinyl-LL-2,6-diaminoheptanedioate + H2O → LL-2,6-Diaminoheptanedioate + Succinate  (cytoplasm)
   Genes: G_CUI46761__46__1

2. Diaminopimelate epimerase, EC 5.1.1.7
   LL-2,6-Diaminoheptanedioate ⇌ Meso-2,6-Diaminoheptanedioate  (cytoplasm)
   Genes: G_CUI92716__46__1

3. Diaminopimelate decarboxylase, EC 4.1.1.20
   H+ + Meso-2,6-Diaminoheptanedioate → L-Lysine + CO2  (cytoplasm)
   Genes: G_CUI45415__46__1 or G_CUI90783__46__1

4. Lysine decarboxylase, EC 4.1.1.18
   H+ + L-Lysine → 1,5-Diaminopentane + CO2  (cytoplasm)
   Genes: G_CUI95231__46__1

5. Lysine 2,3-aminomutase, EC 5.4.3.2
   L-Lysine ⇌ (3S)-3,6-Diaminohexanoate  (cytoplasm)
   Genes: G_CUI27857__46__1

6. Aspartate kinase, EC 2.7.2.4
   L-Aspartate + ATP ⇌ ADP + 4-Phospho-L-aspartate  (cytoplasm)
   Genes: G_CUJ37680__46__1

7. Aspartate-semialdehyde dehydrogenase, EC 1.2.1.11
   L-Aspartate 4-semialdehyde + Phosphate + NADP+ ⇌ H+ + NADPH + 4-Phospho-L-aspartate  (cytoplasm)
   Genes: G_CUJ65395__46__1

8. Homoserine dehydrogenase (NADPH), EC 1.1.1.3
   L-Homoserine + NADP+ ⇌ H+ + L-Aspartate 4-semialdehyde + NADPH  (cytoplasm)
   Genes: G_CUI98536__46__1 or G_CUJ49515__46__1

9. Dihydrodipicolinate synthase
   L-Aspartate 4-semialdehyde + Pyruvate → H+ + 2 H2O + 2,3-Dihydrodipicolinate  (cytoplasm)
   Genes: G_CUJ39107__46__1

10. Dihydrodipicolinate reductase (NADPH), EC 1.3.1.26
   H+ + NADPH + 2,3-Dihydrodipicolinate → NADP+ + 2,3,4,5-Tetrahydrodipicolinate  (cytoplasm)
   Genes: G_CUI84421__46__1

11. Tetrahydrodipicolinate succinylase, EC 2.3.1.117
   H2O + 2,3,4,5-Tetrahydrodipicolinate + Succinyl-CoA → N-Succinyl-2-L-amino-6-oxoheptanedioate + CoA  (cytoplasm)
   Genes: G_CUJ13692__46__1 or G_CUI46776__46__1

12. Succinyldiaminopimelate transaminase, EC 2.6.1.17
   2-Oxoglutarate + N-Succinyl-LL-2,6-diaminoheptanedioate ⇌ L-Glutamate + N-Succinyl-2-L-amino-6-oxoheptanedioate  (cytoplasm)
   Genes: G_CUI46794__46__1

13. L-allo-Threonine Aldolase
   L-Allo-threonine → Glycine + Acetaldehyde  (cytoplasm)
   Genes: G_CUJ33796__46__1 or G_CUI79099__46__1

14. Homoserine kinase, EC 2.7.1.39
   L-Homoserine + ATP → H+ + ADP + O-Phospho-L-homoserine  (cytoplasm)
   Genes: G_CUJ61757__46__1

15. Threonine synthase, EC 4.2.3.1
   H2O + O-Phospho-L-homoserine → L-Threonine + Phosphate  (cytoplasm)
   Genes: G_CUI98559__46__1

16. Threonine aldolase, EC 4.1.2.5, 4.1.2.48
   L-Threonine → Glycine + Acetaldehyde  (cytoplasm)
   Genes: G_CUJ50807__46__1 or G_CUJ13823__46__1 or G_CUI79099__46__1

17. L-allo-threonine dehydrogenase, EC 1.1.1.381
   NADP+ + L-Allo-threonine ⇌ H+ + L-2-Amino-3-oxobutanoate + NADPH  (cytoplasm)
   Genes: G_CUJ13787__46__1

18. L-2-amino-3-oxobutanoate decarboxylation (spontaneous), EC 1.1.1.381
   H+ + L-2-Amino-3-oxobutanoate → Aminoacetone + CO2  (cytoplasm)
   Genes: none (spontaneous)

19. Aminopropanol dehydrogenase reversible, EC 2.3.1.37, 1.1.1.75
   H+ + Aminoacetone + NADH ⇌ NAD+ + 1-Aminopropan-2-ol  (cytoplasm)
   Genes: G_CUJ05771__46__1

Subsystem: Threonine and Lysine Metabolism